# Limonene and pinene degradation - Shewanella baltica OS117
KEGG pathway sbs00903
Organism: Shewanella baltica OS117 (Prokaryotes > Bacteria > other Gammaproteobacteria > Shewanella)
The steps and any description are KEGG's general ones. This genome's genes are matched to them by orthology.
Only part of this genome's gene assignments is listed here.
Class: Metabolism > Metabolism of terpenoids and polyketides

Reactions
(3S,6R)-6-Isopropenyl-3-methyl-2-oxo-oxepanone => (5R)-6-Hydroxy-5-isopropenyl-2-methylhexanoate. (3S,6R)-6-Isopropenyl-3-methyl-2-oxo-oxepanone + H2O <=> (5R)-6-Hydroxy-5-isopropenyl-2-methylhexanoate (R06391, EC 3.1.1.83). Catalysed by epsilon-lactone hydrolase: Sbal117_0672.
(4R,7R)-4-Isopropenyl-7-methyl-2-oxo-oxepanone => (3R)-6-Hydroxy-3-isopropenyl-heptanoate. (4R,7R)-4-Isopropenyl-7-methyl-2-oxo-oxepanone + H2O <=> (3R)-6-Hydroxy-3-isopropenyl-heptanoate (R06390, EC 3.1.1.83). Catalysed by epsilon-lactone hydrolase: Sbal117_0672.
(3S,6S)-6-Isopropenyl-3-methyl-2-oxo-oxepanone => (5S)-6-Hydroxy-5-isopropenyl-2-methylhexanoate. (3S,6S)-6-Isopropenyl-3-methyl-2-oxo-oxepanone + H2O <=> (5S)-6-Hydroxy-5-isopropenyl-2-methylhexanoate (R06393, EC 3.1.1.83). Catalysed by epsilon-lactone hydrolase: Sbal117_0672.
(4S,7R)-4-Isopropenyl-7-methyl-2-oxo-oxepanone => (3S)-6-Hydroxy-3-isopropenyl-heptanoate. (4S,7R)-4-Isopropenyl-7-methyl-2-oxo-oxepanone + H2O <=> (3S)-6-Hydroxy-3-isopropenyl-heptanoate (R06392, EC 3.1.1.83). Catalysed by epsilon-lactone hydrolase: Sbal117_0672.
